One subsystem of Path2Models BMID000000140713, a genome-scale metabolic model of Desulfovibrio desulfuricans (strain ATCC 27774 / DSM 6949): 2 reactions and 3 genes.
The model assigns no subsystems; reactions are grouped by the KEGG pathway of their KEGG reaction, so a group may be only a fragment of its pathway. Arrows are two-way because the pipeline did not curate directions.

- 2-oxoglutarate + L-tyrosine zwitterion ⇌ 3-(4-hydroxyphenyl)pyruvate + L-glutamate in the intracellular. L-tyrosine:2-oxoglutarate aminotransferase (EC 2.6.1.1, 2.6.1.5, 2.6.1.57, 2.6.1.9), encoded by Ddes_2089 or Ddes_2245 or Ddes_0761.
- H(+) + H2O + dioxygen + L-tyrosine zwitterion ⇌ H(+) + NH4(+) + 3-(4-hydroxyphenyl)pyruvate + hydrogen peroxide in the intracellular. L-Tyrosine:oxygen oxidoreductase (deaminating) (EC 1.4.3.2), encoded by Ddes_0761 or Ddes_2089 or Ddes_2245.

Subsystem: Isoquinoline alkaloid biosynthesis